Lactobacillus johnsonii strain 117q (Tjmoutinho/Lactobacillus): Vitamin B6 metabolism
Organism: Lactobacillus johnsonii
5 reactions and 2 genes.
The model file names no subsystems; reactions are grouped by the subsystem or pathway that their identifiers have in BiGG, VMH, KEGG or MetaCyc, so a group may be only a fragment of its pathway.

reaction | equation | compartment | EC | gene rule | PMID
rxn01331_c: D-erythrose 4-phosphate:NAD+ oxidoreductase | H2O + NAD + D-Erythrose4-phosphate → NADH + 2 H+ + 4-Phosphoerythronate | cytosol | 1.2.1.72 | 33959_._331_._peg_._520 | -
rxn00124_c: ATP:pyridoxal 5'-phosphotransferase | ATP + Pyridoxal ⇌ ADP + Pyridoxal phosphate + H+ | cytosol | 2.7.1.35 | 33959_._331_._peg_._1528 | -
rxn01396_c: ATP:pyridoxine 5'-phosphotransferase | ATP + Pyridoxol ⇌ ADP + H+ + Pyridoxine phosphate | cytosol | 2.7.1.-, 2.7.1.35 | 33959_._331_._peg_._1528 | -
rxn01807_c: ATP:pyridoxal 5'-phosphotransferase | ATP + PM ⇌ ADP + H+ + Pyridoxamine phosphate | cytosol | 2.7.1.35 | 33959_._331_._peg_._1528 | -
rxn05144_c: Pyridoxal 5-phosphate synthase | L-Glutamine + Glyceraldehyde3-phosphate + D-Ribulose5-phosphate → 3 H2O + Phosphate + Pyridoxal phosphate + L-Glutamate + H+ | cytosol | - | - | -

Genes: 33959_._331_._peg_._520, 33959_._331_._peg_._1528